One subsystem of Path2Models BMID000000142808, a genome-scale metabolic model of Borrelia afzelii (strain PKo): 11 reactions and 8 genes.
The model assigns no subsystems; reactions are grouped by the KEGG pathway of their KEGG reaction, so a group may be only a fragment of its pathway. Arrows are two-way because the pipeline did not curate directions.

1. D-fructose-1,6-bisphosphate D-glyceraldehyde-3-phosphate-lyase (glycerone-phosphate-forming), EC 4.1.2.13
   D-fructofuranose 1,6-bisphosphate(4-) ⇌ D-glyceraldehyde 3-phosphate + glycerone phosphate  (intracellular)
   Genes: BafPKo_0456

2. ATP:D-fructose-6-phosphate 1-phosphotransferase, EC 2.7.1.11
   H(+) + D-fructofuranose 1,6-bisphosphate(4-) + ADP ⇌ ATP + beta-D-fructofuranose 6-phosphate(2-)  (intracellular)
   Genes: BafPKo_0751

3. alpha-D-Glucose 6-phosphate ketol-isomerase, EC 5.3.1.9
   beta-D-fructofuranose 6-phosphate(2-) ⇌ alpha-D-glucose 6-phosphate(2-)  (intracellular)
   Genes: BafPKo_0754

4. alpha-D-Glucose 6-phosphate ketol-isomerase, EC 5.1.3.15, 5.3.1.9
   alpha-D-glucose 6-phosphate(2-) ⇌ beta-D-glucose 6-phosphate(2-)  (intracellular)
   Genes: BafPKo_0754

5. D-glucose-6-phosphate:NADP+ 1-oxidoreductase, EC 1.1.1.49
   H(+) + 6-O-phosphono-D-glucono-1,5-lactone + NADPH ⇌ NADP(+) + beta-D-glucose 6-phosphate(2-)  (intracellular)
   Genes: BafPKo_0660

6. 6-phospho-D-gluconate:NADP+ 2-oxidoreductase (decarboxylating), EC 1.1.1.-, 1.1.1.44
   CO(2) + D-ribulose 5-phosphate(2-) + NADPH ⇌ 6-phosphonatooxy-D-gluconate + NADP(+)  (intracellular)
   Genes: BafPKo_0576

7. 6-Phospho-D-glucono-1,5-lactone lactonohydrolase, EC 3.1.1.31
   H2O + 6-O-phosphono-D-glucono-1,5-lactone ⇌ H(+) + 6-phosphonatooxy-D-gluconate  (intracellular)
   Genes: BafPKo_0225

8. D-Fructose-1,6-bisphosphate 1-phosphohydrolase, EC 3.1.3.11
   H2O + D-fructofuranose 1,6-bisphosphate(4-) ⇌ beta-D-fructofuranose 6-phosphate(2-) + phosphate  (intracellular)
   Genes: BafPKo_0751

9. ADP:D-fructose-6-phosphate 1-phosphotransferase, EC 2.7.1.146
   H(+) + AMP + D-fructofuranose 1,6-bisphosphate(4-) ⇌ ADP + beta-D-fructofuranose 6-phosphate(2-)  (intracellular)
   Genes: BafPKo_0751

10. ATP:D-ribose-5-phosphate diphosphotransferase, EC 2.7.6.1
   H(+) + AMP + 5-phosphoribosyl diphosphate ⇌ ATP + D-ribose 5-phosphate  (intracellular)
   Genes: BafPKo_0559

11. D-ribose-5-phosphate aldose-ketose-isomerase, EC 5.3.1.20, 5.3.1.6
   D-ribulose 5-phosphate(2-) ⇌ D-ribose 5-phosphate  (intracellular)
   Genes: BafPKo_0681

Genes: BafPKo_0456, BafPKo_0751, BafPKo_0754, BafPKo_0559, BafPKo_0681, BafPKo_0576, BafPKo_0225, BafPKo_0660

Subsystem: Pentose phosphate pathway